One subsystem of AGORA2 Helicobacter pylori UM054, a genome-scale metabolic model of Helicobacter pylori UM054, version 2.01: 35 reactions and 26 genes.
Reactions are grouped by the subsystem they have in other AGORA2 strains.

1. R07384
   CMP + 2 proton + Plasmenylethanolamine <-> 1-Alkenyl-2-acylglycerol + CDP-ethanolamine(1-)  (cytoplasm)
   Genes: H265_RS0105195 or WP_024114805.1
   MetaNetX MNXR17268

2. Ethanolamine ammonia-lyase, EC 4.3.1.7
   Ethanolamine -> Acetaldehyde + Ammonium  (cytoplasm)
   Genes: WP_024114633.1 or H265_RS0103970
   Rhea 15316; KEGG R00749; MetaNetX MNXR97968

3. glucosamine-1-phosphate N-acetyltransferase, EC 2.3.1.157
   Acetyl-CoA + D-Glucosamine 1-phosphate -> N-Acetyl-D-glucosamine 1-phosphate + Coenzyme A + proton  (cytoplasm)
   Genes: 1287062.3.1418_5_4.peg
   MetaNetX MNXR2417

4. glutamine synthetase (uaaAgld), EC 6.3.1.2
   ATP + Ammonium + Undecaprenyl-diphospho-N-acetylmuramoyl-(N-acetylglucosamine)-L-alanyl-D-glutamyl-L-lysyl-D-alanyl-D-alanine -> ADP + proton + hydrogenphosphate + Undecaprenyl-diphospho-N-acetylmuramoyl-(N-acetylglucosamine)-L-alanyl-D-glutaminyl-L-lysyl-D-alanyl-D-alanine  (cytoplasm)
   Genes: H265_RS0105110
   MetaNetX MNXR83019

5. Hexadecanoyl(palmitoyl)-glycerol-3-phosphate O-acyltransferase
   Glycerol 3-phosphate + fa6coa,Iso-C16:0 CoA Isohexadecanoyl-CoA <-> 1-hexadecanoyl-sn-glycerol 3-phosphate + Coenzyme A  (cytoplasm)
   Genes: WP_024114740.1 or (H265_RS0107025 and H265_RS0104770)
   MetaNetX MNXR80496

6. phosphoglucosamine mutase, EC 5.4.2.10
   D-Glucosamine 1-phosphate <-> D-Glucosamine 6-phosphate  (cytoplasm)
   Genes: 1287062.3.1110_3.peg or 1287062.3.342_3.peg
   MetaNetX MNXR4183

7. Stearoyl-glycerol-3-phosphate O-acyltransferase
   Glycerol 3-phosphate + Stearoyl-CoA (n-C18:0CoA) -> 1-octadecanoyl-sn-glycerol 3-phosphate + Coenzyme A  (cytoplasm)
   Genes: WP_024114740.1 or (H265_RS0104770 and H265_RS0107025)
   MetaNetX MNXR92341

8. Tetradecanoyl-CoA(myristoyl)-glycerol-3-phosphate O-acyltransferase
   Glycerol 3-phosphate + Tetradecanoyl-CoA (n-C14:0CoA) <-> 1-tetradecanoyl-sn-glycerol 3-phosphate + Coenzyme A  (cytoplasm)
   Genes: WP_024114740.1 or (H265_RS0104770 and H265_RS0107025)
   MetaNetX MNXR28660

9. DTDP-4-Dehydrorhamnose 3, 5-Epimerase, EC 5.1.3.13
   dTDP-4-dehydro-6-deoxy-alpha-D-glucose(2-) -> dTDP-4-dehydro-6-deoxy-L-mannose(2-)  (cytoplasm)
   MetaNetX MNXR74752

10. myristoyl-lipoteichoic acid synthesis (n=24), linked, N-acetylglucosamine substituted, EC 2.7.8.-
   Myristoyllipoteichoic acid (n=24), linked, unsubstituted + 24 UDP-N-acetyl-alpha-D-glucosamine(2-) <-> 24 proton + Myristoyllipoteichoic acid (n=24), linked, N-acetyl-D-glucosamine + 24 UDP  (cytoplasm)
   Genes: H265_RS0100710
   MetaNetX MNXR67455

11. palmitoyl-lipoteichoic acid synthesis (n=24), linked, N-acetylglucosamine substituted, EC 2.7.8.-
   Palmitoyllipoteichoic acid (n=24), linked, unsubstituted + 24 UDP-N-acetyl-alpha-D-glucosamine(2-) <-> 24 proton + Palmitoyllipoteichoic acid (n=24), linked, N-acetyl-D-glucosamine + 24 UDP  (cytoplasm)
   Genes: H265_RS0100710
   MetaNetX MNXR67454

12. stearoyl-lipoteichoic acid synthesis (n=24), linked, N-acetylglucosamine substituted, EC 2.7.8.-
   Stearoyllipoteichoic acid (n=24), linked, unsubstituted + 24 UDP-N-acetyl-alpha-D-glucosamine(2-) <-> 24 proton + Stearoyllipoteichoic acid (n=24), linked, N-acetyl-D-glucosamine + 24 UDP  (cytoplasm)
   Genes: H265_RS0100710
   MetaNetX MNXR67456

13. anteisopentadecanoyl-lipoteichoic acid synthesis (n=24), linked, N-acetylglucosamine substituted, EC 2.7.8.-
   Anteisopentadecanoyllipoteichoic acid (n=24), linked, unsubstituted + 24 UDP-N-acetyl-alpha-D-glucosamine(2-) <-> Anteisopentadecanoyllipoteichoic acid (n=24), linked, N-acetyl-D-glucosamine + 24 proton + 24 UDP  (cytoplasm)
   Genes: H265_RS0100710
   MetaNetX MNXR67461

14. anteisoheptadecanoyl-lipoteichoic acid synthesis (n=24), linked, N-acetylglucosamine substituted, EC 2.7.8.-
   Anteisoheptadecanoyllipoteichoic acid (n=24), linked, unsubstituted + 24 UDP-N-acetyl-alpha-D-glucosamine(2-) <-> Anteisoheptadecanoyllipoteichoic acid (n=24), linked, N-acetyl-D-glucosamine + 24 proton + 24 UDP  (cytoplasm)
   Genes: H265_RS0100710
   MetaNetX MNXR67458

15. isotetradecanoyl-lipoteichoic acid synthesis (n=24), linked, N-acetylglucosamine substituted, EC 2.7.8.-
   Isotetradecanoyllipoteichoic acid (n=24), linked, unsubstituted + 24 UDP-N-acetyl-alpha-D-glucosamine(2-) <-> 24 proton + Isotetradecanoyllipoteichoic acid (n=24), linked, N-acetyl-D-glucosamine + 24 UDP  (cytoplasm)
   Genes: H265_RS0100710
   MetaNetX MNXR67459

16. isopentadecanoyl-lipoteichoic acid synthesis (n=24), linked, N-acetylglucosamine substituted, EC 2.7.8.-
   Isopentadecanoyllipoteichoic acid (n=24), linked, unsubstituted + 24 UDP-N-acetyl-alpha-D-glucosamine(2-) <-> 24 proton + Isopentadecanoyllipoteichoic acid (n=24), linked, N-acetyl-D-glucosamine + 24 UDP  (cytoplasm)
   Genes: H265_RS0100710
   MetaNetX MNXR67460

17. isohexadecanoyl-lipoteichoic acid synthesis (n=24), linked, N-acetylglucosamine substituted, EC 2.7.8.-
   Isohexadecanoyllipoteichoic acid (n=24), linked, unsubstituted + 24 UDP-N-acetyl-alpha-D-glucosamine(2-) <-> 24 proton + Isohexadecanoyllipoteichoic acid (n=24), linked, N-acetyl-D-glucosamine + 24 UDP  (cytoplasm)
   Genes: H265_RS0100710
   MetaNetX MNXR67462

18. isoheptadecanoyl-lipoteichoic acid synthesis (n=24), linked, N-acetylglucosamine substituted, EC 2.7.8.-
   Isoheptadecanoyllipoteichoic acid (n=24), linked, unsubstituted + 24 UDP-N-acetyl-alpha-D-glucosamine(2-) <-> 24 proton + Isoheptadecanoyllipoteichoic acid (n=24), linked, N-acetyl-D-glucosamine + 24 UDP  (cytoplasm)
   Genes: H265_RS0100710
   MetaNetX MNXR67457

19. UDP-N-acetylenolpyruvoylglucosamine reductase, EC 1.1.1.158
   proton + Nicotinamide adenine dinucleotide phosphate - reduced + UDP-N-acetyl-3-O-(1-carboxyvinyl)-D-glucosamine -> Nicotinamide adenine dinucleotide phosphate + UDP-N-acetylmuramate  (cytoplasm)
   Genes: H265_RS0107870 or WP_024115155.1
   MetaNetX MNXR55988

20. UDP-N-acetylmuramoyl-L-alanine synthetase, EC 6.3.2.8
   L-alanine + ATP + UDP-N-acetylmuramate -> ADP + proton + hydrogenphosphate + UDP-N-acetylmuramoyl-L-alanine  (cytoplasm)
   Genes: H265_RS0108020 or WP_024114180.1
   MetaNetX MNXR55986

21. UDP-N-acetylmuramoyl-L-alanyl-D-glutamate synthetase, EC 6.3.2.9
   ATP + D-Glutamate + UDP-N-acetylmuramoyl-L-alanine -> ADP + proton + hydrogenphosphate + UDP-N-acetylmuramoyl-L-alanyl-D-glutamate  (cytoplasm)
   Genes: H265_RS0105190 or WP_024114804.1
   MetaNetX MNXR5205

22. UDP-N-acetylmuramoyl-L-alanyl-D-glutamate:L-lysine ligase
   ATP + L-lysine + UDP-N-acetylmuramoyl-L-alanyl-D-glutamate <-> ADP + proton + hydrogenphosphate + UDP-N-acetylmuramoyl-L-alanyl-alpha-D-glutamyl-L-lysine  (cytoplasm)
   Genes: H265_RS0104710 or WP_024114730.1

23. UDP-N-acetylmuramoyl-L-alanyl-D-glutamyl-meso-2,6-diaminopimelate synthetase, EC 6.3.2.13
   meso-2,6-Diaminoheptanedioate + ATP + UDP-N-acetylmuramoyl-L-alanyl-D-glutamate -> ADP + proton + hydrogenphosphate + UDP-N-acetylmuramoyl-L-alanyl-D-gamma-glutamyl-meso-2,6-diaminopimelate  (cytoplasm)
   Genes: H265_RS0104845
   MetaNetX MNXR5186

24. UDP-N-acetylmuramoyl-L-alanyl-D-glutamyl-meso-2,6-diaminopimeloyl-D-alanyl-D-alanine synthetase, EC 6.3.2.15
   D-Alanyl-D-alanine + ATP + UDP-N-acetylmuramoyl-L-alanyl-D-gamma-glutamyl-meso-2,6-diaminopimelate -> ADP + proton + hydrogenphosphate + UDP-N-acetylmuramoyl-L-alanyl-D-glutamyl-meso-2,6-diaminopimeloyl-D-alanyl-D-alanine  (cytoplasm)
   MetaNetX MNXR5251

25. phospho-N-acetylmuramoyl-pentapeptide-transferase (meso-2,6-diaminopimelate), EC 2.7.8.13
   Undecaprenyl phosphate + UDP-N-acetylmuramoyl-L-alanyl-D-glutamyl-meso-2,6-diaminopimeloyl-D-alanyl-D-alanine -> Undecaprenyl-diphospho-N-acetylmuramoyl-L-alanyl-D-glutamyl-meso-2,6-diaminopimeloyl-D-alanyl-D-alanine + UMP  (cytoplasm)
   Genes: WP_024114805.1 or H265_RS0105195
   MetaNetX MNXR4101

26. UDP-N-acetylglucosamine-N-acetylmuramyl-(pentapeptide)pyrophosphoryl-undecaprenol N-acetylglucosamine transferase, EC 2.4.1.227
   UDP-N-acetyl-alpha-D-glucosamine(2-) + Undecaprenyl-diphospho-N-acetylmuramoyl-L-alanyl-D-glutamyl-meso-2,6-diaminopimeloyl-D-alanyl-D-alanine -> proton + Undecaprenyl-diphospho-N-acetylmuramoyl-(N-acetylglucosamine)-L-ala-D-glu-meso-2,6-diaminopimeloyl-D-ala-D-ala + UDP  (cytoplasm)
   Genes: WP_024115011.1 or H265_RS0106800
   MetaNetX MNXR55985

27. glutamine synthetase (uaagmda), EC 6.3.1.2
   ATP + Ammonium + Undecaprenyl-diphospho-N-acetylmuramoyl-(N-acetylglucosamine)-L-ala-D-glu-meso-2,6-diaminopimeloyl-D-ala-D-ala -> ADP + proton + hydrogenphosphate + Undecaprenyl-diphospho-N-acetylmuramoyl-(N-acetylglucosamine)-L-alanyl-D-glutaminyl-meso-2,6-diaminopimeloyl-D-alanyl-D-alanine  (cytoplasm)
   Genes: H265_RS0105110
   MetaNetX MNXR83021

28. Peptidoglycan subunit synthesis
   Peptidoglycan polymer (n-1 subunits) + proton + Undecaprenyl-diphospho-N-acetylmuramoyl-(N-acetylglucosamine)-L-ala-D-glu-meso-2,6-diaminopimeloyl-D-ala-D-ala -> Peptidoglycan polymer (n subunits) + Carbon dioxide + Undecaprenyl diphosphate  (cytoplasm)
   Genes: H265_RS0106435
   MetaNetX MNXR67415

29. undecaprenyl-diphosphatase, EC 3.6.1.27
   Water + Undecaprenyl diphosphate -> proton + hydrogenphosphate + Undecaprenyl phosphate  (cytoplasm)
   MetaNetX MNXR55989

30. UDP-N-acetylglucosamine:undecaprenylphosphate N-acetylglucosamine -1-phosphate transferase, EC 2.7.8.33
   UDP-N-acetyl-alpha-D-glucosamine(2-) + Undecaprenyl phosphate -> UMP + Undecaprenyl diphospho N-acetyl-glucosamine  (cytoplasm)
   Genes: H265_RS0100710
   MetaNetX MNXR81467

31. phospho-N-acetylmuramoyl-pentapeptide-transferase (gamma-glutamate), EC 2.7.8.13
   UDP-N-acetylmuramoyl-L-alanyl-gamma-D-glutamyl-L-lysyl-D-alanyl-D-alanine + Undecaprenyl phosphate -> Undecaprenyl-diphospho-N-acetylmuramoyl-L-alanyl-gamma-D-glutamyl-L-lysyl-D-alanyl-D-alanine + UMP  (cytoplasm)
   Genes: WP_024114805.1 or H265_RS0105195
   MetaNetX MNXR55822

32. UDP-N-acetylglucosamine-N-acetylmuramyl-(pentapeptide)pyrophosphoryl-undecaprenol N-acetylglucosamine transferase, EC 2.4.1.227
   Undecaprenyl-diphospho-N-acetylmuramoyl-L-alanyl-gamma-D-glutamyl-L-lysyl-D-alanyl-D-alanine + UDP-N-acetyl-alpha-D-glucosamine(2-) -> proton + Undecaprenyl-diphospho-N-acetylmuramoyl-(N-acetylglucosamine)-L-alanyl-gamma-D-glutamyl-L-lysyl-D-alanyl-D-alanine + UDP  (cytoplasm)
   Genes: H265_RS0106800 or WP_024115011.1
   MetaNetX MNXR55984

33. glutamine synthetase (uaaGgla), EC 6.3.1.2
   ATP + Ammonium + Undecaprenyl-diphospho-N-acetylmuramoyl-(N-acetylglucosamine)-L-alanyl-gamma-D-glutamyl-L-lysyl-D-alanyl-D-alanine -> ADP + proton + hydrogenphosphate + Undecaprenyl-diphospho-N-acetylmuramoyl-(N-acetylglucosamine)-L-alanyl-D-isoglutaminyl-L-lysyl-D-alanyl-D-alanine  (cytoplasm)
   Genes: H265_RS0105110
   MetaNetX MNXR83020

34. Undecaprenyl diphosphate synthase, EC 2.5.1.31
   Farnesyl diphosphate + 8 Isopentenyl diphosphate -> 8 Diphosphate + Undecaprenyl diphosphate  (cytoplasm)
   Genes: H265_RS0103060
   MetaNetX MNXR55990

35. URFGTT, EC 2.1.1.-
   2-Octaprenyl-6-methoxy-1,4-benzoquinone + S-Adenosyl-L-methionine -> 2-Octaprenyl-3-methyl-6-methoxy-1,4-benzoquinone + S-Adenosyl-L-homocysteine + proton  (cytoplasm)
   Genes: 1287062.3.953_13.peg
   MetaNetX MNXR56039

Genes: H265_RS0100710, H265_RS0104710, WP_024114730.1, H265_RS0105195, WP_024114805.1, WP_024114633.1, H265_RS0103970, 1287062.3.1418_5_4.peg, H265_RS0105110, WP_024114740.1, H265_RS0107025, H265_RS0104770, H265_RS0106435, 1287062.3.1110_3.peg, 1287062.3.342_3.peg, H265_RS0104845, H265_RS0106800, WP_024115011.1, H265_RS0105190, WP_024114804.1, H265_RS0108020, WP_024114180.1, H265_RS0107870, WP_024115155.1, H265_RS0103060, 1287062.3.953_13.peg

Subsystem: Cell wall biosynthesis